tunicamycin biosynthesis in an organism or community that the file does not name
Subsystem of GCA_036503815.1 (dienerlab/2026_strain_course), a genome-scale metabolic model of an organism or community that the file does not name. It holds 30 reactions and 10 genes.

- H2O + NAD => 2 H+ + AMP + Nicotinamide ribonucleotide in the cytosol. NAD+ phosphohydrolase (EC 3.6.1.22), encoded by AP027764_1_1542 or AP027764_1_4265 or AP027764_1_520 or AP027764_1_83.
- H2O + Nicotinamide ribonucleotide => Phosphate + N-Ribosylnicotinamide in the cytosol. Nicotinamide ribonucleotide phosphohydrolase (EC 3.1.3.5), encoded by AP027764_1_1046 or AP027764_1_3159 or AP027764_1_3327 or AP027764_1_3432 or AP027764_1_372 or AP027764_1_3913.
- H2O + FAD => 2 H+ + AMP + FMN in the cytosol. FAD nucleotidohydrolase (EC 3.6.1.23, 3.6.1.9), encoded by AP027764_1_1542 or AP027764_1_520 or AP027764_1_83.
- H2O + AMP => Phosphate + Adenosine in the cytosol. Adenosine 5'-monophosphate phosphohydrolase (EC 3.1.3.5), encoded by AP027764_1_1046 or AP027764_1_3159 or AP027764_1_3327 or AP027764_1_3432 or AP027764_1_372 or AP027764_1_3913.
- H2O + UDP-glucose => 2 H+ + UMP + Glucose-1-phosphate in the cytosol. UDP-glucose glucophosphohydrolase (EC 3.6.1.23, 3.6.1.9), encoded by AP027764_1_1542 or AP027764_1_520 or AP027764_1_83.
- H2O + UMP => Phosphate + Uridine in the cytosol. Uridine 5'-monophosphate phosphohydrolase (EC 3.1.3.5), encoded by AP027764_1_1046 or AP027764_1_3159 or AP027764_1_3327 or AP027764_1_3432 or AP027764_1_372 or AP027764_1_3913.
- H2O + GTP => PPi + 2 H+ + GMP in the cytosol. GTP diphosphohydrolase (diphosphate-forming) (EC 3.6.1.23, 3.6.1.9), encoded by AP027764_1_1542 or AP027764_1_520 or AP027764_1_83.
- H2O + GMP => Phosphate + Guanosine in the cytosol. Guanosine 5'-monophosphate phosphohydrolase (EC 3.1.3.5), encoded by AP027764_1_1046 or AP027764_1_3159 or AP027764_1_3327 or AP027764_1_3432 or AP027764_1_372 or AP027764_1_3913.
- H2O + 3-phosphoadenylylsulfate => 2 H+ + Adenosine 3-5-bisphosphate + Sulfate in the cytosol. 3'-phosphoadenylyl-sulfate sulfohydrolase (EC 3.6.1.23, 3.6.1.9), encoded by AP027764_1_1542 or AP027764_1_520 or AP027764_1_83.
- H2O + CMP => Phosphate + Cytidine in the cytosol. Cytidine-5'-monophosphate phosphohydrolase (EC 3.1.3.5), encoded by AP027764_1_1046 or AP027764_1_3159 or AP027764_1_3327 or AP027764_1_3432 or AP027764_1_372 or AP027764_1_3913.
- H2O + UTP => PPi + 2 H+ + UMP in the cytosol. Uridine triphosphate pyrophosphohydrolase (EC 3.6.1.23, 3.6.1.9), encoded by AP027764_1_1542 or AP027764_1_520 or AP027764_1_83.
- H2O + ITP => PPi + 2 H+ + IMP in the cytosol. Inosine 5'-triphosphate pyrophosphohydrolase (EC 3.6.1.23, 3.6.1.9), encoded by AP027764_1_1542 or AP027764_1_520 or AP027764_1_83.
- H2O + IMP => Phosphate + Inosine in the cytosol. Inosine 5'-monophosphate phosphohydrolase (EC 3.1.3.5), encoded by AP027764_1_1046 or AP027764_1_3159 or AP027764_1_3327 or AP027764_1_3432 or AP027764_1_372 or AP027764_1_3913.
- H2O + dTMP => Phosphate + Thymidine in the cytosol. Thymidylate 5'-phosphohydrolase (EC 3.1.3.5), encoded by AP027764_1_1046 or AP027764_1_3159 or AP027764_1_3327 or AP027764_1_3432 or AP027764_1_372 or AP027764_1_3913.
- H2O + dCMP => Phosphate + Deoxycytidine in the cytosol. 2'-Deoxycytidine 5'-monophosphate phosphohydrolase (EC 3.1.3.5), encoded by AP027764_1_1046 or AP027764_1_3159 or AP027764_1_3327 or AP027764_1_3432 or AP027764_1_372 or AP027764_1_3913.
- H2O + dGTP => PPi + 2 H+ + dGMP in the cytosol. 2'-Deoxyguanosine 5'-triphosphate diphosphohydrolase (EC 3.6.1.23, 3.6.1.9), encoded by AP027764_1_1542 or AP027764_1_520 or AP027764_1_83.
- H2O + dGMP => Phosphate + Deoxyguanosine in the cytosol. 2'-Deoxyguanosine 5'-monophosphate phosphohydrolase (EC 3.1.3.5), encoded by AP027764_1_1046 or AP027764_1_3159 or AP027764_1_3327 or AP027764_1_3432 or AP027764_1_372 or AP027764_1_3913.
- H2O + dAMP => Phosphate + Deoxyadenosine in the cytosol. 2'-Deoxyadenosine 5'-monophosphate phosphohydrolase (EC 3.1.3.5), encoded by AP027764_1_1046 or AP027764_1_3159 or AP027764_1_3327 or AP027764_1_3432 or AP027764_1_372 or AP027764_1_3913.
- H2O + dUTP => PPi + 2 H+ + dUMP in the cytosol. dUTP nucleotidohydrolase (EC 3.6.1.23, 3.6.1.9), encoded by AP027764_1_1542 or AP027764_1_520 or AP027764_1_83.
- H2O + dUMP => Phosphate + Deoxyuridine in the cytosol. 2'-Deoxyuridine 5'-monophosphate phosphohydrolase (EC 3.1.3.5), encoded by AP027764_1_1046 or AP027764_1_3159 or AP027764_1_3327 or AP027764_1_3432 or AP027764_1_372 or AP027764_1_3913.
- H2O + XTP => PPi + 2 H+ + XMP in the cytosol. XTP pyrophosphohydrolase (EC 3.6.1.23, 3.6.1.9), encoded by AP027764_1_1542 or AP027764_1_520 or AP027764_1_83.
- H2O + XMP => Phosphate + Xanthosine in the cytosol. Xanthosine 5'-phosphate phosphohydrolase (EC 3.1.3.5), encoded by AP027764_1_1046 or AP027764_1_3159 or AP027764_1_3327 or AP027764_1_3432 or AP027764_1_372 or AP027764_1_3913.
- H2O + Deamido-NAD => 2 H+ + AMP + Nicotinate ribonucleotide in the cytosol. Deamino-NAD+ nucleotidohydrolase (EC 3.6.1.22), encoded by AP027764_1_1542 or AP027764_1_4265 or AP027764_1_520 or AP027764_1_83.
- H2O + Nicotinate ribonucleotide => Phosphate + Nicotinate D-ribonucleoside in the cytosol. Nicotinate D-ribonucleotide phosphohydrolase (EC 3.1.3.5), encoded by AP027764_1_1046 or AP027764_1_3159 or AP027764_1_3327 or AP027764_1_3432 or AP027764_1_372 or AP027764_1_3913.
- H2O + Dephospho-CoA => 2 H+ + AMP + Phosphopantetheine in the cytosol. Dephospho-CoA nucleotidohydrolase (EC 3.6.1.23, 3.6.1.9), encoded by AP027764_1_1542 or AP027764_1_520 or AP027764_1_83.
- H2O + dITP => PPi + 2 H+ + dIMP in the cytosol. 2'-Deoxyinosine-5'-triphosphate pyrophosphohydrolase (EC 3.6.1.23, 3.6.1.9), encoded by AP027764_1_1542 or AP027764_1_520 or AP027764_1_83.
- H2O + dIMP => Phosphate + Deoxyinosine in the cytosol. 5'-nucleotidase (dIMP) (EC 3.1.3.5), encoded by AP027764_1_1046 or AP027764_1_3159 or AP027764_1_3327 or AP027764_1_3432 or AP027764_1_372 or AP027764_1_3913.
- H2O + 5'-Ribonucleotide => Phosphate + H+ + Ribonucleoside in the cytosol. 5'-ribonucleotide phosphohydrolase (EC 3.1.3.5), encoded by AP027764_1_1046 or AP027764_1_3159 or AP027764_1_3327 or AP027764_1_3432 or AP027764_1_372 or AP027764_1_3913.
- H2O + Dinucleotide => 2 Mononucleotide in the cytosol. Dinucleotide nucleotidohydrolase (EC 3.6.1.23, 3.6.1.9), encoded by AP027764_1_1542 or AP027764_1_520 or AP027764_1_83.
- H2O + 6-Thioinosine-5'-triphosphate => PPi + H+ + 6-Thioinosine 5'-monophosphate in the cytosol. inosine triphosphate pyrophosphatase (EC 3.6.1.23, 3.6.1.9), encoded by AP027764_1_1542 or AP027764_1_520 or AP027764_1_83.